A KEGG organism pathway
Organism: Chryseobacterium sp. 3008163 (Prokaryotes > Bacteria > Bacteroidota > Chryseobacterium)
Projected from a reference pathway through KEGG orthologs, so not all of it need apply to this organism.
Only part of this genome's gene assignments is listed here.

Genes
EAG08_00285: protein-glutamate O-methyltransferase CheR [K00575; EC 2.1.1.80]
EAG08_00280: chemotaxis protein CheB [K03412; EC 3.1.1.61, 3.5.1.44]

The pathway described above: Bacterial chemotaxis - Chryseobacterium sp. 3008163
KEGG pathway chrs02030
Class: Cellular Processes > Cell motility
